One subsystem of blankName (saracardoso/Metabolic_Models), a genome-scale metabolic model of Homo sapiens: 4034 reactions and 586 genes (part 2 of 21).

173. MAR06088
   HCO3- [cytosol] + S-glutathionyl-ethacrynic acid [cytosol] + sulfoglycolithocholate [extracellular] <-> HCO3- [extracellular] + S-glutathionyl-ethacrynic acid [extracellular] + sulfoglycolithocholate [cytosol]
   Genes: SLCO1A2 and SLCO1B3
   Evidence: PMID 11076394, 11076396, 14579113

174. MAR06110
   bilirubin [extracellular] + HCO3- [cytosol] + S-glutathionyl-ethacrynic acid [cytosol] <-> bilirubin [cytosol] + HCO3- [extracellular] + S-glutathionyl-ethacrynic acid [extracellular]
   Genes: SLCO1A2 and SLCO1B3
   Evidence: PMID 14579113, 11076396

175. MAR04765
   bilirubin [cytosol] <-> bilirubin [endoplasmic reticulum]
   Evidence: PMID 12883891, 12856180, 11023036, 1554704, 18021224, 4553030, 793184, 8725559, 8781017, 12739169

176. MAR05004
   bilirubin [cytosol] + Na+ [cytosol] -> bilirubin [endoplasmic reticulum] + Na+ [endoplasmic reticulum]
   Genes: CP
   Evidence: PMID 11023036, 1554704, 18021224, 4553030, 8725559 Closed in the default model.

177. MAR06128
   HCO3- [cytosol] + leukotriene C4 [extracellular] + S-glutathionyl-ethacrynic acid [cytosol] <-> HCO3- [extracellular] + leukotriene C4 [cytosol] + S-glutathionyl-ethacrynic acid [extracellular]
   Genes: SLCO1B1
   Evidence: PMID 14579113, 11076396

178. MAR06135
   dehydroepiandrosterone sulfate [extracellular] + HCO3- [cytosol] + S-glutathionyl-ethacrynic acid [cytosol] <-> dehydroepiandrosterone sulfate [cytosol] + HCO3- [extracellular] + S-glutathionyl-ethacrynic acid [extracellular]
   Genes: SLCO1B1
   Evidence: PMID 14579113, 11076396

179. MAR07951
   dehydroepiandrosterone sulfate [cytosol] -> dehydroepiandrosterone sulfate [endoplasmic reticulum] Closed in the default model.

180. Dhea Transport by ABCa11
   ATP [cytosol] + dehydroepiandrosterone sulfate [cytosol] + H2O [cytosol] -> ADP [cytosol] + dehydroepiandrosterone sulfate [extracellular] + H+ [cytosol] + Pi [cytosol]
   Genes: ABCC11 Closed in the default model.

181. MAR06133
   dehydroepiandrosterone sulfate [extracellular] + glutathionyl-leukotriene C4 [cytosol] + HCO3- [cytosol] -> dehydroepiandrosterone sulfate [cytosol] + glutathionyl-leukotriene C4 [extracellular] + HCO3- [extracellular]
   Genes: SLCO1B1
   Evidence: PMID 14579113, 11076396 Closed in the default model.

182. MAR06142
   20-hydroxy-arachidonate [cytosol] + glutathionyl-leukotriene C4 [extracellular] + HCO3- [extracellular] -> 20-hydroxy-arachidonate [extracellular] + glutathionyl-leukotriene C4 [cytosol] + HCO3- [cytosol]
   Genes: SLCO1B1
   Evidence: PMID 14579113, 11076396 Closed in the default model.

183. MAR01898
   glutathionyl-leukotriene C4 [cytosol] + HCO3- [cytosol] + noradrenaline [extracellular] -> glutathionyl-leukotriene C4 [extracellular] + HCO3- [extracellular] + noradrenaline [cytosol]
   Genes: SLC7A9 or SLCO1A2 or SLCO1B3
   Evidence: PMID 14579113 Closed in the default model.

184. MAR06143
   20-hydroxy-arachidonate [cytosol] + HCO3- [extracellular] + S-glutathionyl-2-4-dinitrobenzene [extracellular] -> 20-hydroxy-arachidonate [extracellular] + HCO3- [cytosol] + S-glutathionyl-2-4-dinitrobenzene [cytosol]
   Genes: SLCO1B1
   Evidence: PMID 14579113, 11076396 Closed in the default model.

185. MAR01878
   HCO3- [cytosol] + taurocholate [extracellular] -> HCO3- [extracellular] + taurocholate [cytosol]
   Genes: SLCO1A2 or SLCO4A1 or SLCO1B3 or SLCO1B1 Closed in the default model.

186. MAR06144
   20-hydroxy-arachidonate [cytosol] + HCO3- [extracellular] + S-glutathionyl-ethacrynic acid [extracellular] -> 20-hydroxy-arachidonate [extracellular] + HCO3- [cytosol] + S-glutathionyl-ethacrynic acid [cytosol]
   Genes: SLCO1B1
   Evidence: PMID 14579113, 11076396 Closed in the default model.

187. MAR01899
   HCO3- [cytosol] + noradrenaline [extracellular] + S-glutathionyl-2-4-dinitrobenzene [cytosol] -> HCO3- [extracellular] + noradrenaline [cytosol] + S-glutathionyl-2-4-dinitrobenzene [extracellular]
   Genes: SLC7A9 or SLCO1A2 or SLCO1B3
   Evidence: PMID 14579113 Closed in the default model.

188. MAR06186
   HCO3- [cytosol] + prostaglandin D2 [extracellular] + S-glutathionyl-ethacrynic acid [cytosol] <-> HCO3- [extracellular] + prostaglandin D2 [cytosol] + S-glutathionyl-ethacrynic acid [extracellular]
   Genes: SLCO1B1
   Evidence: PMID 14579113, 11076396

189. Transport of Phosphoenolpyruvate, EC 1.5.1.2
   HCO3- [extracellular] + PEP [cytosol] <-> HCO3- [cytosol] + PEP [extracellular]

190. MAR01900
   HCO3- [cytosol] + noradrenaline [extracellular] + S-glutathionyl-ethacrynic acid [cytosol] -> HCO3- [extracellular] + noradrenaline [cytosol] + S-glutathionyl-ethacrynic acid [extracellular]
   Genes: SLC7A9 or SLCO1A2 or SLCO1B3
   Evidence: PMID 14579113 Closed in the default model.

191. Transport of Deoxycholate, Antiport with Bicarbonate
   3alpha,12alpha-dihydroxy-5beta-cholanate [cytosol] + HCO3- [extracellular] -> HCO3- [cytosol] + 3alpha,12alpha-dihydroxy-5beta-cholanate [extracellular]
   Evidence: PMID 9334206 Closed in the default model.

192. MAR01901
   glutathionyl-leukotriene C4 [cytosol] + HCO3- [cytosol] + serotonin [extracellular] -> glutathionyl-leukotriene C4 [extracellular] + HCO3- [extracellular] + serotonin [cytosol]
   Genes: SLC7A9 or SLCO1A2 or SLCO1B3
   Evidence: PMID 14579113 Closed in the default model.

193. Transport of Taurodeoxycholate, Antiport with Bicarbonate
   HCO3- [extracellular] + taurodeoxycholate [cytosol] <-> HCO3- [cytosol] + taurodeoxycholate [extracellular]
   Evidence: PMID 9334206

194. MAR01902
   HCO3- [cytosol] + serotonin [extracellular] + S-glutathionyl-2-4-dinitrobenzene [cytosol] -> HCO3- [extracellular] + serotonin [cytosol] + S-glutathionyl-2-4-dinitrobenzene [extracellular]
   Genes: SLC7A9 or SLCO1A2 or SLCO1B3
   Evidence: PMID 14579113 Closed in the default model.

195. Transport of 5Beta-Cholestane-3Alpha, 7Alpha, 12Alpha, 24S, 25-Pentol, Atiport with Bicarbonate
   HCO3- [extracellular] + 5beta-cholestane-3alpha,7alpha,12alpha,24s,25-pentol [cytosol] <-> HCO3- [cytosol] + 5beta-cholestane-3alpha,7alpha,12alpha,24s,25-pentol [extracellular]
   Evidence: PMID 9334206

196. MAR01903
   HCO3- [cytosol] + serotonin [extracellular] + S-glutathionyl-ethacrynic acid [cytosol] -> HCO3- [extracellular] + serotonin [cytosol] + S-glutathionyl-ethacrynic acid [extracellular]
   Genes: SLC7A9 or SLCO1A2 or SLCO1B3
   Evidence: PMID 14579113 Closed in the default model.

197. Malonate Transport, Antiport with Bicarbonate
   HCO3- [extracellular] + malonate [cytosol] -> HCO3- [cytosol] + malonate [extracellular]
   Evidence: PMID 3627105 Closed in the default model.

198. MAR01904
   acetylcholine [extracellular] + glutathionyl-leukotriene C4 [cytosol] + HCO3- [cytosol] -> acetylcholine [cytosol] + glutathionyl-leukotriene C4 [extracellular] + HCO3- [extracellular]
   Genes: SLC7A9 or SLCO1A2 or SLCO1B3
   Evidence: PMID 14579113 Closed in the default model.

199. MAR06245
   acetylcholine [cytosol] -> acetylcholine [extracellular]
   Genes: SLC22A2 or SLC22A3 or SLC22A1
   Evidence: PMID 12883891 Closed in the default model.

200. MAR01905
   acetylcholine [extracellular] + HCO3- [cytosol] + S-glutathionyl-2-4-dinitrobenzene [cytosol] -> acetylcholine [cytosol] + HCO3- [extracellular] + S-glutathionyl-2-4-dinitrobenzene [extracellular]
   Genes: SLC7A9 or SLCO1A2 or SLCO1B3
   Evidence: PMID 14579113 Closed in the default model.

201. MAR07681
   3 acetylcholine [cytosol] + 2 ATP [cytosol] + 2 H2O [cytosol] -> 3 acetylcholine [extracellular] + 2 ADP [cytosol] + 2 H+ [cytosol] + 2 Pi [cytosol]
   Genes: SLC18A3 Closed in the default model.

202. MAR01906
   acetylcholine [extracellular] + HCO3- [cytosol] + S-glutathionyl-ethacrynic acid [cytosol] -> acetylcholine [cytosol] + HCO3- [extracellular] + S-glutathionyl-ethacrynic acid [extracellular]
   Genes: SLC7A9 or SLCO1A2 or SLCO1B3
   Evidence: PMID 14579113 Closed in the default model.

203. MAR08363
   acetylcholine [cytosol] -> acetylcholine [nucleus] Closed in the default model.

204. Acetylcholine Secretion via Secretory Vesicle (ATP Driven)
   acetylcholine [cytosol] + ATP [cytosol] + H2O [cytosol] -> acetylcholine [extracellular] + ADP [cytosol] + H+ [cytosol] + Pi [cytosol]
   Genes: SLC18A3
   Evidence: PMID 12827358, 15383652 Closed in the default model.

205. MAR06216
   acetylcholine [extracellular] + GSH [cytosol] + HCO3- [cytosol] -> acetylcholine [cytosol] + GSH [extracellular] + HCO3- [extracellular]
   Genes: SLCO1A2 and SLCO1B3
   Evidence: PMID 14579113 Closed in the default model.

206. Ursodeoxycholic acid 3-sulfate transport via bicarbonate countertransport
   HCO3- [cytosol] + Ursodeoxycholic acid 3-sulfate [extracellular] <-> HCO3- [extracellular] + Ursodeoxycholic acid 3-sulfate [cytosol]
   Genes: SLCO1B3 or SLCO1B1
   Evidence: PMID 19131563

207. Ursodeoxycholic acid 3-sulfate ABC bile acid transporter
   ATP [cytosol] + H2O [cytosol] + Ursodeoxycholic acid 3-sulfate [cytosol] -> ADP [cytosol] + H+ [cytosol] + Pi [cytosol] + Ursodeoxycholic acid 3-sulfate [extracellular]
   Genes: ABCC2 or ABCC3 or ABCG2 or ABCC4
   Evidence: PMID 19131563, 25210150 Closed in the default model.

208. MAR01907
   dopamine [extracellular] + glutathionyl-leukotriene C4 [cytosol] + HCO3- [cytosol] -> dopamine [cytosol] + glutathionyl-leukotriene C4 [extracellular] + HCO3- [extracellular]
   Genes: SLC7A9 or SLCO1A2 or SLCO1B3
   Evidence: PMID 14579113 Closed in the default model.

209. MAR06732
   dopamine [cytosol] -> dopamine [extracellular]
   Genes: SLC22A2 or SLC22A3 or SLC29A4 or SLC22A1
   Evidence: PMID 12883891 Closed in the default model.

210. MAR01908
   dopamine [extracellular] + HCO3- [cytosol] + S-glutathionyl-2-4-dinitrobenzene [cytosol] -> dopamine [cytosol] + HCO3- [extracellular] + S-glutathionyl-2-4-dinitrobenzene [extracellular]
   Genes: SLC7A9 or SLCO1A2 or SLCO1B3
   Evidence: PMID 14579113 Closed in the default model.

211. MAR07636
   2 ATP [cytosol] + 3 dopamine [cytosol] + 2 H2O [cytosol] -> 2 ADP [cytosol] + 3 dopamine [extracellular] + 2 H+ [cytosol] + 2 Pi [cytosol]
   Genes: SLC18A1 or SLC18A2

212. MAR01909
   dopamine [extracellular] + HCO3- [cytosol] + S-glutathionyl-ethacrynic acid [cytosol] -> dopamine [cytosol] + HCO3- [extracellular] + S-glutathionyl-ethacrynic acid [extracellular]
   Genes: SLC7A9 or SLCO1A2 or SLCO1B3
   Evidence: PMID 14579113 Closed in the default model.

213. Secretion of Dopamine via Secretory Vesicle (ATP Driven), EC 2.1.1.6
   ATP [cytosol] + dopamine [cytosol] + H2O [cytosol] -> ADP [cytosol] + dopamine [extracellular] + H+ [cytosol] + Pi [cytosol]
   Genes: SLC18A1 or SLC18A2
   Evidence: PMID 12827358, 15383652 Closed in the default model.

214. MAR06217
   dopamine [extracellular] + GSH [cytosol] + HCO3- [cytosol] -> dopamine [cytosol] + GSH [extracellular] + HCO3- [extracellular]
   Genes: SLCO1A2 and SLCO1B3
   Evidence: PMID 14579113 Closed in the default model.

215. MAR06733
   dopamine [extracellular] + 2 Na+ [extracellular] -> dopamine [cytosol] + 2 Na+ [cytosol]
   Genes: SLC6A2 or SLC6A3 Closed in the default model.

216. MAR09614
   dopamine [extracellular] + Na+ [extracellular] -> dopamine [cytosol] + Na+ [cytosol]
   Genes: SLC6A3 Closed in the default model.

217. Dopa Transport by Ent4
   dopamine [extracellular] + H+ [extracellular] -> dopamine [cytosol] + H+ [cytosol]
   Genes: SLC29A4 Closed in the default model.

218. MAR04433
   glutathionyl-leukotriene C4 [cytosol] + HCO3- [cytosol] + histamine [extracellular] -> glutathionyl-leukotriene C4 [extracellular] + HCO3- [extracellular] + histamine [cytosol]
   Genes: SLCO1A2 and SLCO1B3
   Evidence: PMID 14579113 Closed in the default model.

219. MAR04999
   histamine [cytosol] -> histamine [extracellular]
   Genes: SLC22A2 or SLC22A3 or SLC22A1
   Evidence: PMID 12883891 Closed in the default model.

220. MAR04434
   HCO3- [cytosol] + histamine [extracellular] + S-glutathionyl-2-4-dinitrobenzene [cytosol] -> HCO3- [extracellular] + histamine [cytosol] + S-glutathionyl-2-4-dinitrobenzene [extracellular]
   Genes: SLCO1A2 and SLCO1B3
   Evidence: PMID 14579113 Closed in the default model.

221. MAR07633
   2 ATP [cytosol] + 2 H2O [cytosol] + 3 histamine [cytosol] -> 2 ADP [cytosol] + 2 H+ [cytosol] + 3 histamine [extracellular] + 2 Pi [cytosol]
   Genes: SLC18A1 or SLC18A2

222. MAR04435
   HCO3- [cytosol] + histamine [extracellular] + S-glutathionyl-ethacrynic acid [cytosol] -> HCO3- [extracellular] + histamine [cytosol] + S-glutathionyl-ethacrynic acid [extracellular]
   Genes: SLCO1A2 and SLCO1B3
   Evidence: PMID 14579113 Closed in the default model.

223. Histamine Secretion via Secretory Vesicle (ATP Driven), EC 2.7.1.1
   ATP [cytosol] + H2O [cytosol] + histamine [cytosol] -> ADP [cytosol] + H+ [cytosol] + histamine [extracellular] + Pi [cytosol]
   Genes: SLC18A1 or SLC18A2
   Evidence: PMID 12827358, 15383652 Closed in the default model.

224. MAR04436
   GSH [cytosol] + HCO3- [cytosol] + histamine [extracellular] -> GSH [extracellular] + HCO3- [extracellular] + histamine [cytosol]
   Genes: SLCO1A2 and SLCO1B3
   Evidence: PMID 14579113 Closed in the default model.

225. S-Adenosyl-L-Methionine:Histamine N-Tele-Methyltransferase, Extracellular
   histamine + SAM -> H+ + SAH + N-methylhistamine  (extracellular)
   Genes: HNMT
   Evidence: PMID 12358773

226. MAR04946
   2 HCO3- [cytosol] + sulfate [extracellular] -> 2 HCO3- [extracellular] + sulfate [cytosol]
   Genes: SLC26A3 or SLC26A8 or SLC26A1 or SLC26A7 or SLC26A2 or SLC26A9 or SLC26A11
   Evidence: PMID 12759755 Closed in the default model.

227. MAR01913
   2 ATP [cytosol] + 2 H2O [cytosol] + sulfate [cytosol] -> 2 ADP [cytosol] + 2 H+ [cytosol] + 2 Pi [cytosol] + sulfate [extracellular]
   Evidence: PMID 15297262 Closed in the default model.

228. MAR07699
   2 Na+ [extracellular] + sulfate [extracellular] -> 2 Na+ [cytosol] + sulfate [cytosol]
   Genes: SLC13A1 or SLC13A4 Closed in the default model.

229. MAR06530
   chloride [extracellular] + 2 sulfate [cytosol] -> chloride [cytosol] + 2 sulfate [extracellular]
   Genes: SLC26A6

230. MAR07700
   3 Na+ [extracellular] + sulfate [extracellular] -> 3 Na+ [cytosol] + sulfate [cytosol]
   Genes: SLC13A1 Closed in the default model.

231. MAR07770
   sulfate [cytosol] <-> sulfate [lysosome]

232. Active Transport, EC 4.1.3.6
   ATP [cytosol] + H2O [cytosol] + sulfate [cytosol] -> ADP [cytosol] + H+ [cytosol] + Pi [cytosol] + sulfate [extracellular]
   Evidence: PMID 15297262 Closed in the default model.

233. MAR08736
   oxalate [cytosol] + 2 sulfate [extracellular] -> oxalate [extracellular] + 2 sulfate [cytosol]
   Genes: SLC26A6

234. MAR07902
   2 HCO3- [cytosol] + oxalate [extracellular] -> 2 HCO3- [extracellular] + oxalate [cytosol]
   Genes: SLC26A3 or SLC26A1 or SLC26A2 Closed in the default model.

235. MAR06331
   oxalate [cytosol] + Pi [mitochondria] -> oxalate [mitochondria] + Pi [cytosol]
   Genes: SLC25A10
   Evidence: PMID 14598172, 10585886, 4424886, 4441366, 5099217, 8329439 Closed in the default model.

236. Mitochondrial Carrier (Mc) Tcdb:2.A.29.7.2
   isocitrate [mitochondria] + oxalate [cytosol] -> isocitrate [cytosol] + oxalate [mitochondria]
   Genes: SLC25A1
   Evidence: PMID 14598172, 16919238, 17173541, 18406340, 8132483 Closed in the default model.

237. Transport of 5-Hydroxyindoleacetate
   sulfate [cytosol] + 5-hydroxyindoleacetate [extracellular] <-> 5-hydroxyindoleacetate [cytosol] + sulfate [extracellular]
   Genes: SLC4A1

238. MAR09590
   2 H+ [extracellular] + sulfate [extracellular] -> 2 H+ [cytosol] + sulfate [cytosol]
   Genes: SLC26A1 or SLC26A2 Closed in the default model.

239. Transport of Quinolinic Acid
   sulfate [cytosol] + quinolinate [extracellular] <-> quinolinate [cytosol] + sulfate [extracellular]
   Genes: SLC22A6

240. Transport of Methylmalonate, Antiport with Sulphate
   methylmalonate [cytosol] + sulfate [extracellular] -> sulfate [cytosol] + methylmalonate [extracellular]
   Evidence: PMID 18213522 Closed in the default model.

241. Transport of Methylmalonate, Antiport with Thio-Sulphate
   methylmalonate [cytosol] + thiosulfate [extracellular] <-> thiosulfate [cytosol] + methylmalonate [extracellular]
   Evidence: PMID 18213522

242. Transport of Methylmalonate, Antiport with Phsophate
   methylmalonate [cytosol] + Pi [extracellular] <-> Pi [cytosol] + methylmalonate [extracellular]
   Evidence: PMID 18213522

243. MAR05432
   HCO3- [cytosol] + Na+ [cytosol] -> HCO3- [extracellular] + Na+ [extracellular]
   Genes: SLC4A7

244. MAR05448
   HCO3- [cytosol] + 2 Na+ [cytosol] -> HCO3- [extracellular] + 2 Na+ [extracellular]
   Genes: SLC4A4 or SLC4A5
   Evidence: PMID 14722772 Closed in the default model.

245. MAR06061
   GSH [cytosol] + HCO3- [cytosol] + taurolithocholate [extracellular] -> GSH [extracellular] + HCO3- [extracellular] + taurolithocholate [cytosol]
   Genes: SLCO1A2 and SLCO1B3
   Evidence: PMID 11076394, 11076396, 14579113 Closed in the default model.

246. Transprot of Taurolithocholate, Peroxisomal
   taurolithocholate [cytosol] -> taurolithocholate [peroxisome] Closed in the default model.

247. MAR06062
   glycolithocholate [extracellular] + GSH [cytosol] + HCO3- [cytosol] -> glycolithocholate [cytosol] + GSH [extracellular] + HCO3- [extracellular]
   Genes: SLCO1A2 and SLCO1B3
   Evidence: PMID 11076394, 11076396, 14579113 Closed in the default model.

248. MAR06063
   GSH [cytosol] + HCO3- [cytosol] + ursodeoxycholate [extracellular] -> GSH [extracellular] + HCO3- [extracellular] + ursodeoxycholate [cytosol]
   Genes: SLCO1A2 and SLCO1B3
   Evidence: PMID 11076394, 11076396, 14579113 Closed in the default model.

249. Transport of Bile Acid, Ursodeoxycholate, Active Transport
   ATP [cytosol] + H2O [cytosol] + ursodeoxycholate [cytosol] -> ADP [cytosol] + H+ [cytosol] + Pi [cytosol] + ursodeoxycholate [extracellular]
   Genes: ABCC2 or ABCB11 or ABCC3 or ABCC4
   Evidence: PMID 19498215

250. MAR06077
   glutathionyl-leukotriene C4 [cytosol] + HCO3- [cytosol] + ursodeoxycholate [extracellular] -> glutathionyl-leukotriene C4 [extracellular] + HCO3- [extracellular] + ursodeoxycholate [cytosol]
   Genes: SLCO1A2 and SLCO1B3
   Evidence: PMID 11076394, 11076396, 14579113 Closed in the default model.

251. MAR06078
   HCO3- [cytosol] + S-glutathionyl-2-4-dinitrobenzene [cytosol] + ursodeoxycholate [extracellular] -> HCO3- [extracellular] + S-glutathionyl-2-4-dinitrobenzene [extracellular] + ursodeoxycholate [cytosol]
   Genes: SLCO1A2 and SLCO1B3
   Evidence: PMID 11076394, 11076396, 14579113 Closed in the default model.

252. MAR06079
   HCO3- [cytosol] + S-glutathionyl-ethacrynic acid [cytosol] + ursodeoxycholate [extracellular] -> HCO3- [extracellular] + S-glutathionyl-ethacrynic acid [extracellular] + ursodeoxycholate [cytosol]
   Genes: SLCO1A2 and SLCO1B3
   Evidence: PMID 11076394, 11076396, 14579113 Closed in the default model.

253. Ursodeoxycholic acid transport via bicarbonate countertransport
   HCO3- [cytosol] + ursodeoxycholate [extracellular] -> HCO3- [extracellular] + ursodeoxycholate [cytosol]
   Genes: SLCO1B3 or SLCO1B1 or SLC51A or SLC51B
   Evidence: PMID 25210150, 26579438 Closed in the default model.

254. Ursodeoxycholic acid transport via sodium cotransport
   2 Na+ [extracellular] + ursodeoxycholate [extracellular] -> 2 Na+ [cytosol] + ursodeoxycholate [cytosol]
   Genes: SLC10A1 or SLC10A2
   Evidence: PMID 25210150, 26579438 Closed in the default model.

255. MAR06066
   GSH [cytosol] + HCO3- [cytosol] + sulfoglycolithocholate [extracellular] -> GSH [extracellular] + HCO3- [extracellular] + sulfoglycolithocholate [cytosol]
   Genes: SLCO1A2 and SLCO1B3
   Evidence: PMID 11076394, 11076396, 14579113 Closed in the default model.

256. MAR06068
   glutathionyl-leukotriene C4 [cytosol] + HCO3- [cytosol] + lithocholate [extracellular] -> glutathionyl-leukotriene C4 [extracellular] + HCO3- [extracellular] + lithocholate [cytosol]
   Genes: SLCO1A2 and SLCO1B3
   Evidence: PMID 11076394, 11076396, 14579113 Closed in the default model.

257. Transport of Lithocholate, Active Transport, EC 6.3.2.11
   ATP [cytosol] + H2O [cytosol] + lithocholate [cytosol] -> ADP [cytosol] + H+ [cytosol] + lithocholate [extracellular] + Pi [cytosol]
   Genes: ABCB11 or ABCC3 or ABCC11
   Evidence: PMID 19498215

258. MAR06070
   HCO3- [cytosol] + lithocholate [extracellular] + S-glutathionyl-ethacrynic acid [cytosol] -> HCO3- [extracellular] + lithocholate [cytosol] + S-glutathionyl-ethacrynic acid [extracellular]
   Genes: SLCO1A2 and SLCO1B3
   Evidence: PMID 11076394, 11076396, 14579113 Closed in the default model.

259. Transport of Lithocholate, Sodium Symport
   lithocholate [cytosol] + Na+ [cytosol] -> lithocholate [extracellular] + Na+ [extracellular]
   Genes: SLC10A1
   Evidence: PMID 19498215 Closed in the default model.

260. MAR06071
   glutathionyl-leukotriene C4 [cytosol] + HCO3- [cytosol] + taurolithocholate [extracellular] -> glutathionyl-leukotriene C4 [extracellular] + HCO3- [extracellular] + taurolithocholate [cytosol]
   Genes: SLCO1A2 and SLCO1B3
   Evidence: PMID 11076394, 11076396, 14579113 Closed in the default model.

261. MAR06072
   HCO3- [cytosol] + S-glutathionyl-2-4-dinitrobenzene [cytosol] + taurolithocholate [extracellular] -> HCO3- [extracellular] + S-glutathionyl-2-4-dinitrobenzene [extracellular] + taurolithocholate [cytosol]
   Genes: SLCO1A2 and SLCO1B3
   Evidence: PMID 11076394, 11076396, 14579113 Closed in the default model.

262. MAR06074
   glutathionyl-leukotriene C4 [cytosol] + glycolithocholate [extracellular] + HCO3- [cytosol] -> glutathionyl-leukotriene C4 [extracellular] + glycolithocholate [cytosol] + HCO3- [extracellular]
   Genes: SLCO1A2 and SLCO1B3
   Evidence: PMID 11076394, 11076396, 14579113 Closed in the default model.

263. MAR06080
   glutathionyl-leukotriene C4 [cytosol] + HCO3- [cytosol] + tauroursodeoxycholate [extracellular] -> glutathionyl-leukotriene C4 [extracellular] + HCO3- [extracellular] + tauroursodeoxycholate [cytosol]
   Genes: SLCO1A2 and SLCO1B3
   Evidence: PMID 11076394, 11076396, 14579113 Closed in the default model.

264. MAR06081
   HCO3- [cytosol] + S-glutathionyl-2-4-dinitrobenzene [cytosol] + tauroursodeoxycholate [extracellular] -> HCO3- [extracellular] + S-glutathionyl-2-4-dinitrobenzene [extracellular] + tauroursodeoxycholate [cytosol]
   Genes: SLCO1A2 and SLCO1B3
   Evidence: PMID 11076394, 11076396, 14579113 Closed in the default model.

265. MAR06082
   HCO3- [cytosol] + S-glutathionyl-ethacrynic acid [cytosol] + tauroursodeoxycholate [extracellular] -> HCO3- [extracellular] + S-glutathionyl-ethacrynic acid [extracellular] + tauroursodeoxycholate [cytosol]
   Genes: SLCO1A2 and SLCO1B3
   Evidence: PMID 11076394, 11076396, 14579113 Closed in the default model.

266. MAR06083
   glutathionyl-leukotriene C4 [cytosol] + glycoursodeoxycholate [extracellular] + HCO3- [cytosol] -> glutathionyl-leukotriene C4 [extracellular] + glycoursodeoxycholate [cytosol] + HCO3- [extracellular]
   Genes: SLCO1A2 and SLCO1B3
   Evidence: PMID 11076394, 11076396, 14579113 Closed in the default model.

267. MAR06084
   glycoursodeoxycholate [extracellular] + HCO3- [cytosol] + S-glutathionyl-2-4-dinitrobenzene [cytosol] -> glycoursodeoxycholate [cytosol] + HCO3- [extracellular] + S-glutathionyl-2-4-dinitrobenzene [extracellular]
   Genes: SLCO1A2 and SLCO1B3
   Evidence: PMID 11076394, 11076396, 14579113 Closed in the default model.

268. MAR06085
   glycoursodeoxycholate [extracellular] + HCO3- [cytosol] + S-glutathionyl-ethacrynic acid [cytosol] -> glycoursodeoxycholate [cytosol] + HCO3- [extracellular] + S-glutathionyl-ethacrynic acid [extracellular]
   Genes: SLCO1A2 and SLCO1B3
   Evidence: PMID 11076394, 11076396, 14579113 Closed in the default model.

269. MAR06086
   glutathionyl-leukotriene C4 [cytosol] + HCO3- [cytosol] + sulfoglycolithocholate [extracellular] -> glutathionyl-leukotriene C4 [extracellular] + HCO3- [extracellular] + sulfoglycolithocholate [cytosol]
   Genes: SLCO1A2 and SLCO1B3
   Evidence: PMID 11076394, 11076396, 14579113 Closed in the default model.

270. MAR06087
   HCO3- [cytosol] + S-glutathionyl-2-4-dinitrobenzene [cytosol] + sulfoglycolithocholate [extracellular] -> HCO3- [extracellular] + S-glutathionyl-2-4-dinitrobenzene [extracellular] + sulfoglycolithocholate [cytosol]
   Genes: SLCO1A2 and SLCO1B3
   Evidence: PMID 11076394, 11076396, 14579113 Closed in the default model.

271. MAR06089
   glutathionyl-leukotriene C4 [cytosol] + HCO3- [cytosol] + sulfotaurolithocholate [extracellular] -> glutathionyl-leukotriene C4 [extracellular] + HCO3- [extracellular] + sulfotaurolithocholate [cytosol]
   Genes: SLCO1A2 and SLCO1B3
   Evidence: PMID 11076394, 11076396, 14579113 Closed in the default model.

272. MAR06392
   ATP [cytosol] + H2O [cytosol] + sulfotaurolithocholate [cytosol] -> ADP [cytosol] + H+ [cytosol] + Pi [cytosol] + sulfotaurolithocholate [extracellular]
   Genes: ABCC1
   Evidence: PMID 17404808 Closed in the default model.

273. MAR06090
   HCO3- [cytosol] + S-glutathionyl-2-4-dinitrobenzene [cytosol] + sulfotaurolithocholate [extracellular] -> HCO3- [extracellular] + S-glutathionyl-2-4-dinitrobenzene [extracellular] + sulfotaurolithocholate [cytosol]
   Genes: SLCO1A2 and SLCO1B3
   Evidence: PMID 11076394, 11076396, 14579113 Closed in the default model.

274. MAR06091
   HCO3- [cytosol] + S-glutathionyl-ethacrynic acid [cytosol] + sulfotaurolithocholate [extracellular] -> HCO3- [extracellular] + S-glutathionyl-ethacrynic acid [extracellular] + sulfotaurolithocholate [cytosol]
   Genes: SLCO1A2 and SLCO1B3
   Evidence: PMID 11076394, 11076396, 14579113 Closed in the default model.

275. MAR09621
   Na+ [extracellular] + sulfotaurolithocholate [extracellular] -> Na+ [cytosol] + sulfotaurolithocholate [cytosol]
   Genes: SLC10A6

276. MAR06092
   glutathionyl-leukotriene C4 [cytosol] + HCO3- [cytosol] + sulfochenodeoxycholate [extracellular] -> glutathionyl-leukotriene C4 [extracellular] + HCO3- [extracellular] + sulfochenodeoxycholate [cytosol]
   Genes: SLCO1A2 and SLCO1B3
   Evidence: PMID 11076394, 11076396, 14579113 Closed in the default model.

277. Transport of Bile Acid, Sulfochenodeoxycholate, Active Transport
   ATP [cytosol] + H2O [cytosol] + sulfochenodeoxycholate [cytosol] -> ADP [cytosol] + H+ [cytosol] + Pi [cytosol] + sulfochenodeoxycholate [extracellular]
   Genes: ABCC2 or ABCC3 or ABCG2 or ABCC4
   Evidence: PMID 19498215

278. MAR05439
   2 Na+ [extracellular] + sulfochenodeoxycholate [extracellular] -> 2 Na+ [cytosol] + sulfochenodeoxycholate [cytosol]
   Genes: SLC10A1 or SLC10A2
   Evidence: PMID 11076396, 11819755, 17404808, 6384004 Closed in the default model.

279. MAR06093
   HCO3- [cytosol] + S-glutathionyl-2-4-dinitrobenzene [cytosol] + sulfochenodeoxycholate [extracellular] -> HCO3- [extracellular] + S-glutathionyl-2-4-dinitrobenzene [extracellular] + sulfochenodeoxycholate [cytosol]
   Genes: SLCO1A2 and SLCO1B3
   Evidence: PMID 11076394, 11076396, 14579113 Closed in the default model.

280. MAR06094
   HCO3- [cytosol] + S-glutathionyl-ethacrynic acid [cytosol] + sulfochenodeoxycholate [extracellular] -> HCO3- [extracellular] + S-glutathionyl-ethacrynic acid [extracellular] + sulfochenodeoxycholate [cytosol]
   Genes: SLCO1A2 and SLCO1B3
   Evidence: PMID 11076394, 11076396, 14579113 Closed in the default model.

281. Chenodeoxycholic acid 3-sulfate transport via bicarbonate countertransport
   HCO3- [cytosol] + sulfochenodeoxycholate [extracellular] -> HCO3- [extracellular] + sulfochenodeoxycholate [cytosol]
   Genes: SLCO1B3 or SLCO1B1
   Evidence: PMID 19131563 Closed in the default model.

282. MAR06095
   bilirubin [extracellular] + GSH [cytosol] + HCO3- [cytosol] -> bilirubin [cytosol] + GSH [extracellular] + HCO3- [extracellular]
   Genes: SLCO1A2 and SLCO1B3
   Evidence: PMID 11076394, 11076396, 14579113 Closed in the default model.

283. MAR06096
   HCO3- [cytosol] + thyroxine [extracellular] -> HCO3- [extracellular] + thyroxine [cytosol]
   Genes: SLCO1A2 or SLCO4A1 or SLCO1B1 or SLCO1C1 Closed in the default model.

284. MAR06055
   thyroxine [cytosol] <-> thyroxine [extracellular]
   Genes: SLCO4A1 or SLCO1B1 or SLCO1C1 or SLC16A2 or SLCO3A1
   Evidence: PMID 12883891, 12856180, 11023036, 1554704, 18021224, 4553030, 793184, 8725559, 8781017, 12739169

285. MAR06097
   GSH [cytosol] + HCO3- [cytosol] + thyroxine [extracellular] -> GSH [extracellular] + HCO3- [extracellular] + thyroxine [cytosol]
   Genes: SLCO1A2 and SLCO1B3
   Evidence: PMID 11076394, 11076396, 14579113 Closed in the default model.

286. MAR06111
   glutathionyl-leukotriene C4 [cytosol] + HCO3- [cytosol] + thyroxine [extracellular] -> glutathionyl-leukotriene C4 [extracellular] + HCO3- [extracellular] + thyroxine [cytosol]
   Genes: SLCO1A2 and SLCO1B3
   Evidence: PMID 14579113, 11076396 Closed in the default model.

287. MAR06112
   HCO3- [cytosol] + S-glutathionyl-2-4-dinitrobenzene [cytosol] + thyroxine [extracellular] -> HCO3- [extracellular] + S-glutathionyl-2-4-dinitrobenzene [extracellular] + thyroxine [cytosol]
   Genes: SLCO1A2 and SLCO1B3
   Evidence: PMID 14579113, 11076396 Closed in the default model.

288. MAR06113
   HCO3- [cytosol] + S-glutathionyl-ethacrynic acid [cytosol] + thyroxine [extracellular] -> HCO3- [extracellular] + S-glutathionyl-ethacrynic acid [extracellular] + thyroxine [cytosol]
   Genes: SLCO1A2 and SLCO1B3
   Evidence: PMID 14579113, 11076396 Closed in the default model.

289. MAR06098
   HCO3- [cytosol] + triiodothyronine [extracellular] -> HCO3- [extracellular] + triiodothyronine [cytosol]
   Genes: SLCO1A2 or SLCO4A1 or SLCO1B3 or SLCO1B1 or SLCO1C1 Closed in the default model.

290. MAR06056
   triiodothyronine [cytosol] <-> triiodothyronine [extracellular]
   Genes: SLC16A2
   Evidence: PMID 12883891, 12856180, 11023036, 1554704, 18021224, 4553030, 793184, 8725559, 8781017, 12739169

291. MAR06099
   GSH [cytosol] + HCO3- [cytosol] + triiodothyronine [extracellular] -> GSH [extracellular] + HCO3- [extracellular] + triiodothyronine [cytosol]
   Genes: SLCO1A2 and SLCO1B3
   Evidence: PMID 11076394, 11076396, 14579113 Closed in the default model.

292. MAR06797
   triiodothyronine [cytosol] <-> triiodothyronine [endoplasmic reticulum]

293. MAR06114
   glutathionyl-leukotriene C4 [cytosol] + HCO3- [cytosol] + triiodothyronine [extracellular] -> glutathionyl-leukotriene C4 [extracellular] + HCO3- [extracellular] + triiodothyronine [cytosol]
   Genes: SLCO1A2 and SLCO1B3
   Evidence: PMID 14579113, 11076396 Closed in the default model.

294. MAR06115
   HCO3- [cytosol] + S-glutathionyl-2-4-dinitrobenzene [cytosol] + triiodothyronine [extracellular] -> HCO3- [extracellular] + S-glutathionyl-2-4-dinitrobenzene [extracellular] + triiodothyronine [cytosol]
   Genes: SLCO1A2 and SLCO1B3
   Evidence: PMID 14579113, 11076396 Closed in the default model.

295. MAR06116
   HCO3- [cytosol] + S-glutathionyl-ethacrynic acid [cytosol] + triiodothyronine [extracellular] -> HCO3- [extracellular] + S-glutathionyl-ethacrynic acid [extracellular] + triiodothyronine [cytosol]
   Genes: SLCO1A2 and SLCO1B3
   Evidence: PMID 14579113, 11076396 Closed in the default model.

296. MAR06101
   HCO3- [cytosol] + prostaglandin E2 [extracellular] -> HCO3- [extracellular] + prostaglandin E2 [cytosol]
   Genes: SLCO1A2 or SLCO4A1 or SLCO2A1 or SLCO3A1 Closed in the default model.

297. MAR08935
   ATP [cytosol] + H2O [cytosol] + prostaglandin E2 [cytosol] -> ADP [cytosol] + H+ [cytosol] + Pi [cytosol] + prostaglandin E2 [extracellular]
   Genes: ABCC4 Closed in the default model.

298. MAR06102
   GSH [cytosol] + HCO3- [cytosol] + prostaglandin E2 [extracellular] -> GSH [extracellular] + HCO3- [extracellular] + prostaglandin E2 [cytosol]
   Genes: SLCO1A2 and SLCO1B3
   Evidence: PMID 11076394, 11076396, 14579113 Closed in the default model.

299. MAR06120
   glutathionyl-leukotriene C4 [cytosol] + HCO3- [cytosol] + prostaglandin E2 [extracellular] -> glutathionyl-leukotriene C4 [extracellular] + HCO3- [extracellular] + prostaglandin E2 [cytosol]
   Genes: SLCO1A2 and SLCO1B3
   Evidence: PMID 14579113, 11076396 Closed in the default model.

300. MAR06121
   HCO3- [cytosol] + prostaglandin E2 [extracellular] + S-glutathionyl-2-4-dinitrobenzene [cytosol] -> HCO3- [extracellular] + prostaglandin E2 [cytosol] + S-glutathionyl-2-4-dinitrobenzene [extracellular]
   Genes: SLCO1A2 and SLCO1B3
   Evidence: PMID 14579113, 11076396 Closed in the default model.

301. MAR06122
   HCO3- [cytosol] + prostaglandin E2 [extracellular] + S-glutathionyl-ethacrynic acid [cytosol] -> HCO3- [extracellular] + prostaglandin E2 [cytosol] + S-glutathionyl-ethacrynic acid [extracellular]
   Genes: SLCO1A2 and SLCO1B3
   Evidence: PMID 14579113, 11076396 Closed in the default model.

302. MAR06246
   prostaglandin E2 [extracellular] -> prostaglandin E2 [cytosol]
   Genes: SLC22A2 or SLC22A3 or SLCO2A1 or SLC22A1 or SLCO3A1
   Evidence: PMID 12883891, 12856180, 11023036, 1554704, 18021224, 4553030, 793184, 8725559, 8781017, 12739169

303. MAR06103
   GSH [cytosol] + HCO3- [cytosol] + leukotriene C4 [extracellular] -> GSH [extracellular] + HCO3- [extracellular] + leukotriene C4 [cytosol]
   Genes: SLCO1B1
   Evidence: PMID 11076394, 11076396, 14579113 Closed in the default model.

304. MAR01082
   leukotriene C4 [cytosol] -> leukotriene C4 [extracellular]
   Genes: ABCC1
   Evidence: PMID 2753893, 10064732 Closed in the default model.

305. MAR06126
   glutathionyl-leukotriene C4 [cytosol] + HCO3- [cytosol] + leukotriene C4 [extracellular] -> glutathionyl-leukotriene C4 [extracellular] + HCO3- [extracellular] + leukotriene C4 [cytosol]
   Genes: SLCO1B1
   Evidence: PMID 14579113, 11076396 Closed in the default model.

306. MAR06127
   HCO3- [cytosol] + leukotriene C4 [extracellular] + S-glutathionyl-2-4-dinitrobenzene [cytosol] -> HCO3- [extracellular] + leukotriene C4 [cytosol] + S-glutathionyl-2-4-dinitrobenzene [extracellular]
   Genes: SLCO1B1
   Evidence: PMID 14579113, 11076396 Closed in the default model.

307. MAR08551
   HCO3- [cytosol] + leukotriene C4 [extracellular] -> HCO3- [extracellular] + leukotriene C4 [cytosol]
   Genes: SLCO1B3 or SLCO1B1 Closed in the default model.

308. Leukotriene Transport by ABCa8
   ATP [cytosol] + H2O [cytosol] + leukotriene C4 [extracellular] -> ADP [cytosol] + H+ [cytosol] + leukotriene C4 [cytosol] + Pi [cytosol]
   Genes: ABCA8 Closed in the default model.

309. MAR06104
   bilirubin-bisglucuronoside [extracellular] + GSH [cytosol] + HCO3- [cytosol] -> bilirubin-bisglucuronoside [cytosol] + GSH [extracellular] + HCO3- [extracellular]
   Genes: SLCO1B1
   Evidence: PMID 11076394, 11076396, 14579113 Closed in the default model.

310. MAR06250
   bilirubin-bisglucuronoside [cytosol] <-> bilirubin-bisglucuronoside [extracellular]
   Genes: SLC22A10
   Evidence: PMID 12883891, 12856180, 11023036, 1554704, 18021224, 4553030, 793184, 8725559, 8781017, 12739169

311. MAR06136
   bilirubin-bisglucuronoside [extracellular] + glutathionyl-leukotriene C4 [cytosol] + HCO3- [cytosol] -> bilirubin-bisglucuronoside [cytosol] + glutathionyl-leukotriene C4 [extracellular] + HCO3- [extracellular]
   Genes: SLCO1B1
   Evidence: PMID 14579113, 11076396 Closed in the default model.

312. Glucuronidated Compound Transport
   bilirubin-bisglucuronoside [cytosol] <-> bilirubin-bisglucuronoside [endoplasmic reticulum]

313. MAR01895
   ATP [endoplasmic reticulum] + bilirubin-bisglucuronoside [endoplasmic reticulum] + H2O [endoplasmic reticulum] -> ADP [endoplasmic reticulum] + bilirubin-bisglucuronoside [extracellular] + H+ [endoplasmic reticulum] + Pi [endoplasmic reticulum]
   Genes: ABCC2 or ABCC1 or ABCC3
   Evidence: PMID 16983557, 16847695 Closed in the default model.

314. MAR06137
   bilirubin-bisglucuronoside [extracellular] + HCO3- [cytosol] + S-glutathionyl-2-4-dinitrobenzene [cytosol] -> bilirubin-bisglucuronoside [cytosol] + HCO3- [extracellular] + S-glutathionyl-2-4-dinitrobenzene [extracellular]
   Genes: SLCO1B1
   Evidence: PMID 14579113, 11076396 Closed in the default model.

315. MAR06138
   bilirubin-bisglucuronoside [extracellular] + HCO3- [cytosol] + S-glutathionyl-ethacrynic acid [cytosol] -> bilirubin-bisglucuronoside [cytosol] + HCO3- [extracellular] + S-glutathionyl-ethacrynic acid [extracellular]
   Genes: SLCO1B1
   Evidence: PMID 14579113, 11076396 Closed in the default model.

316. MAR08631
   bilirubin-bisglucuronoside [extracellular] + HCO3- [cytosol] -> bilirubin-bisglucuronoside [cytosol] + HCO3- [extracellular]
   Genes: SLCO1B1 Closed in the default model.

317. MAR06105
   GSH [cytosol] + HCO3- [cytosol] + thromboxane B2 [extracellular] -> GSH [extracellular] + HCO3- [extracellular] + thromboxane B2 [cytosol]
   Genes: SLCO1B1
   Evidence: PMID 11076394, 11076396, 14579113 Closed in the default model.

318. MAR06253
   thromboxane B2 [cytosol] <-> thromboxane B2 [extracellular]
   Genes: SLC22A10
   Evidence: PMID 12883891, 12856180, 11023036, 1554704, 18021224, 4553030, 793184, 8725559, 8781017, 12739169

319. MAR06145
   glutathionyl-leukotriene C4 [cytosol] + HCO3- [cytosol] + thromboxane B2 [extracellular] -> glutathionyl-leukotriene C4 [extracellular] + HCO3- [extracellular] + thromboxane B2 [cytosol]
   Genes: SLCO1B1
   Evidence: PMID 14579113, 11076396 Closed in the default model.

Subsystem: Transport reactions